SRR9205933.asm1 (Gibbons-Lab/2021_microbiome_course_data): Exchange and demand reactions
Organism: an organism or community that the file does not name
259 reactions.

Boundary reactions, cytosol, leaves the system: P-Cresol; Aminoacetaldehyde; S-Adenosyl-4-methylthio-2-oxobutanoate; Siroheme.
Boundary reactions, extracellular space, both ways: 1,4-alpha-D-glucan; 2',3'-Cyclic AMP; 2',3'-Cyclic CMP; 2',3'-Cyclic GMP; 2',3'-Cyclic UMP; 2,5-diketo-D-gluconate; 2-Aminoethylphosphonate; 2-Dehydro-D-gluconate; N 2 methyl 3 5 dinitrophenyl 4 methyl 3 5 dinitroaniline; 2 methylpropanoic acid; 2-Phosphoglycolate; N N bis 3 5 dinitrotolyl amine; 3 AMP; 3 CMP; 3-Methylbutanoic acid; 3 methylbutanoic acid; 3 UMP; 4-Aminobutanoate; 4-Amino-5-hydroxymethyl-2-methylpyrimidine; 4-Hydroxy-benzyl alcohol; 4-Hydroxyphenylacetate; Trans 4 Hydroxy L proline; 4 Oxopentanoate; 5-Dehydro-D-gluconate; 5'-deoxyribose; 5-Methylthio-D-ribose; L-alanine-L-glutamate; Alpha L Arabinan; L-Cysteate; 3 Hydroxy 7 phenylheptanoic acid; 3 Hydroxy 6 phenylhexanoic acid; 3 Hydroxy 8 phenyloctanoic acid; 3 Hydroxy 5 phenylpentanoic acic; 4-aminobenzoate-glutamate; L Arabinitol; Acetaldehyde; N-Acetyl-D-glucosamine; R Acetoin; Acetamide; Ala L asp L; Ala L glu L; Ala-L-Thr-L; L-Alanine; Ala-Gln; Ala-His; Ala-Leu; D-Alanyl-D-alanine; L-alanylglycine; Alginate 5 units of D mannuronate completelly acetylated; Allantoin; D Arabinose; L-Arabinose; Alpha-L-Arabinan (3 subunits); L-Arginine; L-Asparagine; L-Aspartate; Biotin; Butyrate (n-C4:0); Benzoate; Calcium; L-Carnosine; Cellobiose; Cys Gly; Choline; Choline sulfate; Chorismate; Citrate; Chloride; Carboxymycobactin T (R=8 carbon, final carbon is carboxyl group); CO2; Carbon monoxide; Coenzyme A; Co2+; L-Carnitine; Copper; L-Cysteine; 2,3-dihydroxybenzoate; Deoxyadenosine; Decanoate (n-C10:0); Deoxycytidine; Dextrin; Deoxyguanosine; Deoxyinosine; Deoxyribose; Deoxyuridine; 1-deoxy-D-xylulose; Enterochelin; Formaldehyde; Fe2+; Iron (Fe3+); Fe(III)dicitrate; 2-3-dihydroxybenzoylserine trimer-Fe-III; Ferrypyoverdine P putida KT2440 specific; Fe-enterobactin; Folate; D-Fructose; L-Fucose; Fumarate; D-Glucose 1-phosphate; Sn-Glycero-3-phosphoethanolamine; Beta D-Galactose; D-Galactose; D-Galactarate; D-Galactonate; D Galactarate; Galactitol; D-Galacturonate; Glycolaldehyde; D-Glucose; D-Gluconate; D-Glucuronate; L-Glutamine; L-Glutamate; Beta-1,3/1,4-glucan (Barley, n=4, Glc beta1->3,4 Glc); Beta-1,3/1,4-glucan (Barley, n=6, Glc beta1->3,4 Glc); Gly asn L; Gly asp L; Gly-Cys; Glycine; Gly-Gln; Gly glu L; Gly-Leu; Gly-Met; Gly-Phe; Gly pro L C7H12N2O3; Gly-Tyr; Glycine betaine; Glycerol 2-phosphate; Glycerol 3-phosphate; Glycolate; Glycine-glycine-glutamine tripeptide; Reduced glutathione; Guanine; Hydrogen; Hydrogen peroxide; H2O; Hydrogen sulfide; H+; Hydroxylamine; Bicarbonate; L-Histidine; Heptanoate; Hexanoate (n-C6:0); Isobutanol; L-Isoleucine; Indole; Myo-Inositol; Inosine; Iron bound extracellular staphyloferrin A; Iron bound extracellular staphyloferrin B.
Boundary reactions, extracellular space, both ways: Potassium; D-Lactate; L-Lactate; Lactose; L-Leucine; Laminaribiose; L-Lysine; Lysine-glutamine-glycine tripeptide; L-Lyxose; M-Xylene; D-Malate; L-Malate; Maltose; D-Mannose; 2(alpha-D-Mannosyl)-D-glycerate; Mannotetraose; Melibiose; Methanol; Met L ala L C8H16N2O3S; D-Methionine; L-Methionine; 1-O-methyl-Beta-D-glucuronate; L methionine R oxide; L Methionine S oxide; Magnesium; Manganese; Molybdate; Methanesulfonate; Nitrogen; Nicotinamide; Ammonium; NMN; Nitrite; Nitrate; Nitric oxide; O2; Octadecenoate (n-C18:1); Octanoate (n-C8:0); Oxalate; P-methyltoluene; Phenylacetaldehyde; Phenethylamine; L-Phenylalanine; 7 Phenylheptanoic acid; 6 Phenylhexanoic acid; Protoheme; 8 Phenyloctanoic acid; 5 phenylvaleric acid; Phosphate; Pimelate; Diphosphate; L-Proline; L-Prolinylglycine; O-Phospho-L-serine; Pentanoate; Putrescine; Pyoverdine P putida specific; Alpha-D-Ribose 5-phosphate; Raffinose; D-Ribose; Riboflavin C17H20N4O6; L-Rhamnose; Sulfur; Salicylate; Salmochelin-S4; Salmochelin-S4-Fe-III; D-Sorbitol; Selenate; L-Serine; Serine-glutamine-glycine tripeptide; Siroheme; Shikimate; Selenite; Sulfate; Spermidine; Staphyloferrin A; Staphyloferrin B; Succinate; Sucrose; D-tartrate; Taurine; Thiamin; L-Threonine; L-Threonine O-3-phosphate; Thymine; Thymidine; 2 4 6 Trinitrotoluene; Toluene; Trehalose; L-Tryptophan; Thiosulfate; Trithionate; L-Tyrosine; Undecaprenyl diphosphate; Undecaprenyl phosphate; UMP; Uracil; Urea; L-Valine; Xanthosine; Xylotriose; D-Xylose; Xylan (4 backbone units, 1 glcur side chain); Xylobiose; Zinc.